One subsystem of AGORA2 Escherichia coli E22, a genome-scale metabolic model of Escherichia coli E22, version 2.01: 3 reactions and 2 genes.

- 3-Hydroxy-OPC4-CoA + Nicotinamide adenine dinucleotide <=> 3-Oxo-OPC4-CoA + proton + Nicotinamide adenine dinucleotide - reduced in the cytosol. 3-Hydroxy-OPC4-CoA :NAD+ Oxidoreductase, encoded by ECE22_RS21400 or ECE22_RS04070.
- 3-Hydroxy-OPC6-CoA + Nicotinamide adenine dinucleotide <=> 3-Oxo-OPC6-CoA + proton + Nicotinamide adenine dinucleotide - reduced in the cytosol. 3-Hydroxy-OPC6-CoA:NAD+ Oxidoreductase, encoded by ECE22_RS21400 or ECE22_RS04070.
- 3-Hydroxy-OPC8-CoA + Nicotinamide adenine dinucleotide <=> 3-Oxo-OPC8-CoA + proton + Nicotinamide adenine dinucleotide - reduced in the cytosol. 3-Hydroxy-OPC8-CoA:NAD+ Oxidoreductase, encoded by ECE22_RS04070 or ECE22_RS21400.

Subsystem: Fatty acid biosynthesis